Tryptophan metabolism in Burkholderia cenocepacia (strain HI2424)
Subsystem of Path2Models BMID000000141155, a genome-scale metabolic model of Burkholderia cenocepacia (strain HI2424). It holds 30 reactions and 79 genes.
The model assigns no subsystems; reactions are grouped by the KEGG pathway of their KEGG reaction, so a group may be only a fragment of its pathway. Arrows are two-way because the pipeline did not curate directions.

- H2O + crotonoyl-CoA(4-) <-> (S)-3-hydroxybutanoyl-CoA(4-) in the intracellular. (S)-3-Hydroxybutanoyl-CoA hydro-lyase (EC 4.2.1.-, 4.2.1.116, 4.2.1.17, 4.2.1.55), encoded by Bcen2424_0176 or Bcen2424_0544 or Bcen2424_2911 or MetaCyc_GHR7_3325_MONOMER or MetaCyc_GHR7_3328_MONOMER or MetaCyc_GHR7_4151_MONOMER or MetaCyc_GHR7_4602_MONOMER or MetaCyc_GHR7_5032_MONOMER or MetaCyc_GHR7_5589_MONOMER.
- H(+) + NADH(2-) + acetoacetyl-CoA(4-) <-> (S)-3-hydroxybutanoyl-CoA(4-) + NAD(+) in the intracellular. (S)-3-Hydroxybutanoyl-CoA:NAD+ oxidoreductase (EC 1.1.1.157, 1.1.1.211, 1.1.1.35), encoded by Bcen2424_1906 or Bcen2424_2720 or Bcen2424_3627 or Bcen2424_4530 or Bcen2424_5050 or Bcen2424_6277.
- CoA + 2-oxoadipate(2-) + NAD(+) <-> NADH(2-) + CO(2) + glutaryl-CoA(5-) in the intracellular. 2-oxoadipate dehydrogenase complex (EC 1.2.1.52, 1.2.4.2, 1.8.1.4, 2.3.1.61), encoded by Bcen2424_1508.
- CO(2) + crotonoyl-CoA(4-) + a reduced electron-transfer flavoprotein <-> Electron-transferring flavoprotein + glutaryl-CoA(5-) in the intracellular. Glutaryl-CoA:(acceptor) 2,3-oxidoreductase (decarboxylating) (EC 1.3.8.6, 1.3.99.7), encoded by Bcen2424_0813.
- 2 H(+) + cis,cis-2-amino-3-(3-oxoprop-1-enyl)but-2-enedioate <-> CO(2) + 2-aminomuconic 6-semialdehyde in the intracellular. 2-Amino-3-carboxymuconate semialdehyde carboxy-lyase (EC 4.1.1.45), encoded by Bcen2424_0158 or MetaCyc_GHR7_163_MONOMER.
- H2O + 2-aminomuconic 6-semialdehyde + NAD(+) <-> 2 H(+) + NADH(2-) + 2-Aminomuconate in the intracellular. 2-Aminomuconate semialdehyde:NAD+ 6-oxidoreductase (EC 1.2.1.32), encoded by MetaCyc_GHR7_4307_MONOMER.
- H(+) + H2O + 2-Aminomuconate <-> H(+) + NH4(+) + (3E)-2-oxohex-3-enedioate in the intracellular. 2-aminomuconate aminohydrolase (EC 3.5.99.5), no gene assigned.
- H2O + 5-hydroxykynurenamine + dioxygen <-> NH4(+) + H2O + hydrogen peroxide + quinoline-4,6-diol in the intracellular. 5-Hydroxykynurenamine:oxygen oxidoreductase(deaminating)(flavin-containing) (EC 1.4.3.4), encoded by Bcen2424_5812 or Bcen2424_5823.
- dioxygen + 3-Hydroxykynurenamine <-> NH4(+) + hydrogen peroxide + quinoline-4,8-diol in the intracellular. 3-Hydroxykynurenamine:oxygen oxidoreductase(deaminating)(flavin-containing) (EC 1.4.3.4), encoded by Bcen2424_5812 or Bcen2424_5823.
- H(+) + H2O + serotonin + dioxygen <-> H(+) + (5-hydroxyindol-3-yl)acetaldehyde + NH4(+) + hydrogen peroxide in the intracellular. 5-Hydroxytryptamine:oxygen oxidoreductase(deaminating)(flavin-containing) (EC 1.4.3.21, 1.4.3.22, 1.4.3.4), encoded by Bcen2424_5812 or Bcen2424_5823 or MetaCyc_GHR7_5892_MONOMER or MetaCyc_GHR7_5903_MONOMER.
- 2 H(+) + NADH(2-) + (5-hydroxyindol-3-yl)acetate <-> (5-hydroxyindol-3-yl)acetaldehyde + H2O + NAD(+) in the intracellular. 5-Hydroxyindoleacetaldehyde:NAD+ oxidoreductase (EC 1.2.1.3), encoded by Bcen2424_0134 or Bcen2424_2418 or Bcen2424_3141 or Bcen2424_3783 or Bcen2424_5270 or Bcen2424_5904 or MetaCyc_GHR7_5984_MONOMER or MetaCyc_GHR7_5131_MONOMER or MetaCyc_GHR7_138_MONOMER or MetaCyc_GHR7_2487_MONOMER or MetaCyc_GHR7_3061_MONOMER.
- H(+) + (5-hydroxyindol-3-yl)acetate + hydrogen peroxide <-> (5-hydroxyindol-3-yl)acetaldehyde + H2O + dioxygen in the intracellular. 5-hydroxyindoleacetaldehyde:oxygen oxidoreductase (EC 1.2.3.1), encoded by Bcen2424_0134 or Bcen2424_2418 or Bcen2424_3141 or Bcen2424_3783 or Bcen2424_5270 or Bcen2424_5904.
- 2 H(+) + 2 hydrogen peroxide + 2 superoxide + Cinnavalininate <-> 2 3-hydroxyanthranilate + 4 dioxygen in the intracellular. R02670 (EC 1.11.1.21, 1.11.1.6), encoded by Bcen2424_0010 or Bcen2424_3173 or Bcen2424_3898 or Bcen2424_6481 or Bcen2424_0726 or Bcen2424_5199.
- H2O + 3-hydroxy-L-kynurenine zwitterion <-> H(+) + L-alanine zwitterion + 3-hydroxyanthranilate in the intracellular. 3-Hydroxy-L-kynurenine hydrolase (EC 3.7.1.3), encoded by Bcen2424_2578 or MetaCyc_GHR7_2648_MONOMER.
- H(+) + cis,cis-2-amino-3-(3-oxoprop-1-enyl)but-2-enedioate <-> 3-hydroxyanthranilate + dioxygen in the intracellular. 3-Hydroxyanthranilate:oxygen 3,4-oxidoreductase (decyclizing) (EC 1.13.11.6), no gene assigned.
- dioxygen + L-tryptophan zwitterion <-> N-formyl-L-kynurenine zwitterion in the intracellular. L-tryptophan:oxygen 2,3-oxidoreductase (decyclizing) (EC 1.13.11.11, 1.13.11.52), encoded by Bcen2424_2579.
- H(+) + L-kynurenine zwitterion + formate <-> N-formyl-L-kynurenine zwitterion + H2O in the intracellular. N-Formyl-L-kynurenine amidohydrolase (EC 3.5.1.9), encoded by Bcen2424_2577.
- H(+) + N-formylanthranilate + L-alanine zwitterion <-> N-formyl-L-kynurenine zwitterion + H2O in the intracellular. Formylkynurenine hydrolase (EC 3.7.1.3), encoded by Bcen2424_2578.
- H(+) + H2O + dioxygen + tryptaminium <-> H(+) + NH4(+) + hydrogen peroxide + indole-3-acetaldehyde in the intracellular. Tryptamine:oxygen oxidoreductase(deaminating) (EC 1.4.3.21, 1.4.3.22, 1.4.3.4), encoded by Bcen2424_5812 or Bcen2424_5823 or MetaCyc_GHR7_5892_MONOMER or MetaCyc_GHR7_5903_MONOMER.
- H2O + indole-3-acetaldehyde + NAD(+) <-> 2 H(+) + NADH(2-) + indole-3-acetate in the intracellular. Indole-3-acetaldehyde:NAD+ oxidoreductase (EC 1.2.1.3), encoded by Bcen2424_0134 or Bcen2424_2418 or Bcen2424_3141 or Bcen2424_3783 or Bcen2424_5270 or Bcen2424_5904 or MetaCyc_GHR7_5984_MONOMER or MetaCyc_GHR7_5131_MONOMER or MetaCyc_GHR7_138_MONOMER or MetaCyc_GHR7_2487_MONOMER or MetaCyc_GHR7_3061_MONOMER.
- H2O + indole-3-acetamide <-> NH4(+) + indole-3-acetate in the intracellular. Indole-3-acetamide amidohydrolase (EC 3.5.1.4), encoded by Bcen2424_0275 or Bcen2424_3272 or Bcen2424_3512 or Bcen2424_3612 or Bcen2424_4287 or Bcen2424_4629 or Bcen2424_4689 or Bcen2424_6915 or MetaCyc_GHR7_6002_MONOMER or MetaCyc_GHR7_3684_MONOMER or MetaCyc_GHR7_280_MONOMER or MetaCyc_GHR7_7000_MONOMER or MetaCyc_GHR7_3345_MONOMER or MetaCyc_GHR7_3584_MONOMER or MetaCyc_GHR7_4361_MONOMER or MetaCyc_GHR7_4703_MONOMER or MetaCyc_GHR7_4763_MONOMER or MetaCyc_GHR7_1053_MONOMER.
- H(+) + indole-3-acetonitrile + 2 H2O <-> H(+) + NH4(+) + indole-3-acetate in the intracellular. 3-Indoleacetonitrile aminohydrolase (EC 3.5.5.1), encoded by Bcen2424_0704 or Bcen2424_0740 or MetaCyc_GHR7_4068_MONOMER or MetaCyc_GHR7_727_MONOMER or MetaCyc_GHR7_763_MONOMER.
- H2O + NADP(+) + 3-hydroxy-L-kynurenine zwitterion <-> H(+) + L-kynurenine zwitterion + dioxygen + NADPH in the intracellular. L-Kynurenine,NADPH:oxygen oxidoreductase (3-hydroxylating) (EC 1.14.13.9), no gene assigned.
- H2O + L-kynurenine zwitterion <-> H(+) + anthranilate + L-alanine zwitterion in the intracellular. L-Kynurenine hydrolase (EC 3.7.1.3), encoded by Bcen2424_2578 or MetaCyc_GHR7_2648_MONOMER.
- H2O + N-formylanthranilate <-> H(+) + anthranilate + formate in the intracellular. N-Formylanthranilate amidohydrolase (EC 3.5.1.9), encoded by Bcen2424_2577.
- H2O + 5-hydroxy-N-formylkynurenine <-> H(+) + 5-hydroxy-L-kynurenine + formate in the intracellular. Aryl-formylamine amidohydrolase (EC 3.5.1.9), encoded by Bcen2424_2577.
- dioxygen + L-tryptophan zwitterion <-> CO(2) + H2O + indole-3-acetamide in the intracellular. L-tryptophan:oxygen 2-oxidoreductase (decarboxylating) (EC 1.13.12.3), no gene assigned.
- indole-3-acetamide <-> indole-3-acetonitrile + H2O in the intracellular. Indole-3-acetamide hydro-lyase (EC 4.2.1.84), encoded by Bcen2424_4283 or Bcen2424_4284 or MetaCyc_GHR7_4357_MONOMER or MetaCyc_GHR7_4358_MONOMER.
- CoA + acetoacetyl-CoA(4-) <-> 2 acetyl-CoA(4-) in the intracellular. Acetyl-CoA:acetyl-CoA C-acetyltransferase (EC 2.3.1.16, 2.3.1.9), encoded by Bcen2424_0542 or Bcen2424_1790 or Bcen2424_1904 or Bcen2424_2772 or Bcen2424_5368 or Bcen2424_6232 or Bcen2424_6276.
- H2O + quinolinate(2-) <-> cis,cis-2-amino-3-(3-oxoprop-1-enyl)but-2-enedioate in the intracellular. R04293, no gene assigned.

Genes: Bcen2424_1906, Bcen2424_2720, Bcen2424_3627, Bcen2424_4530, Bcen2424_5050, Bcen2424_6277, Bcen2424_0176, Bcen2424_0544, Bcen2424_2911, MetaCyc_GHR7_3325_MONOMER, MetaCyc_GHR7_3328_MONOMER, MetaCyc_GHR7_4151_MONOMER, MetaCyc_GHR7_4602_MONOMER, MetaCyc_GHR7_5032_MONOMER, MetaCyc_GHR7_5589_MONOMER, Bcen2424_0542, Bcen2424_1790, Bcen2424_1904, Bcen2424_2772, Bcen2424_5368, Bcen2424_6232, Bcen2424_6276, Bcen2424_0813, Bcen2424_0010, Bcen2424_3173, Bcen2424_3898, Bcen2424_6481, Bcen2424_0726, Bcen2424_5199, Bcen2424_5812, Bcen2424_5823, Bcen2424_2577, Bcen2424_1508, Bcen2424_0158, MetaCyc_GHR7_163_MONOMER, Bcen2424_2578, MetaCyc_GHR7_2648_MONOMER, Bcen2424_2579, MetaCyc_GHR7_5892_MONOMER, MetaCyc_GHR7_5903_MONOMER, Bcen2424_0134, Bcen2424_2418, Bcen2424_3141, Bcen2424_3783, Bcen2424_5270, Bcen2424_5904, MetaCyc_GHR7_5984_MONOMER, MetaCyc_GHR7_5131_MONOMER, MetaCyc_GHR7_138_MONOMER, MetaCyc_GHR7_2487_MONOMER, MetaCyc_GHR7_3061_MONOMER, Bcen2424_4283, Bcen2424_4284, MetaCyc_GHR7_4357_MONOMER, MetaCyc_GHR7_4358_MONOMER, Bcen2424_0275, Bcen2424_3272, Bcen2424_3512, Bcen2424_3612, Bcen2424_4287, Bcen2424_4629, Bcen2424_4689, Bcen2424_6915, MetaCyc_GHR7_6002_MONOMER, MetaCyc_GHR7_3684_MONOMER, MetaCyc_GHR7_280_MONOMER, MetaCyc_GHR7_7000_MONOMER, MetaCyc_GHR7_3345_MONOMER, MetaCyc_GHR7_3584_MONOMER, MetaCyc_GHR7_4361_MONOMER, MetaCyc_GHR7_4703_MONOMER, MetaCyc_GHR7_4763_MONOMER, MetaCyc_GHR7_1053_MONOMER, Bcen2424_0704, Bcen2424_0740, MetaCyc_GHR7_4068_MONOMER, MetaCyc_GHR7_727_MONOMER, MetaCyc_GHR7_763_MONOMER, MetaCyc_GHR7_4307_MONOMER